One subsystem of AGORA2 Clostridium clostridioforme 90B1, a genome-scale metabolic model of Clostridium clostridioforme 90B1, version 2.01: 481 reactions and 142 genes.

1. Demand for ATP, Cytosolic
   ATP + H2O -> ADP + H+ + phosphate  (cytosol)
   MetaNetX MNXR892

2. DNA replication
   -> DNA replication  (cytosol)
   Genes: (HMPREF1086_RS09010 or WP_002586994.1) and HMPREF1086_RS18930 and (WP_002583384.1 or HMPREF1086_RS18625) and unknown gene and HMPREF1086_RS25860 and (HMPREF1086_RS18240 or WP_002583315.1 or HMPREF1086_RS26660 or WP_002585015.1) and (HMPREF1086_RS26635 or WP_002585020.1) and unknown genes and HMPREF1086_RS14425 and (HMPREF1086_RS25965 or HMPREF1086_RS16420 or HMPREF1086_RS13505 or HMPREF1086_RS07725 or HMPREF1086_RS26155 or HMPREF1086_RS20515 or HMPREF1086_RS13565 or WP_002584324.1 or WP_002587685.1 or HMPREF1086_RS24765 or HMPREF1086_RS13620 or HMPREF1086_RS19055) and HMPREF1086_RS05640 and HMPREF1086_RS02580 and HMPREF1086_RS09005 and (HMPREF1086_RS14135 or HMPREF1086_RS24135) and HMPREF1086_RS26640 and unknown gene and (WP_002583679.1 or HMPREF1086_RS04090 or HMPREF1086_RS12600 or WP_002589170.1 or WP_002585698.1 or HMPREF1086_RS21395) and (HMPREF1086_RS23355 or HMPREF1086_RS16210) and HMPREF1086_RS25510 and (HMPREF1086_RS15905 or HMPREF1086_RS06875 or HMPREF1086_RS18505) and (HMPREF1086_RS26655 or WP_002585016.1 or HMPREF1086_RS18245) and (HMPREF1086_RS17810 or HMPREF1086_RS17650)

3. Protein biosynthesis
   -> Protein biosynthesis  (cytosol)
   Genes: HMPREF1086_RS07015 and HMPREF1086_RS07435 and HMPREF1086_RS07540 and (WP_002585416.1 or HMPREF1086_RS14105) and HMPREF1086_RS07405 and HMPREF1086_RS05720 and HMPREF1086_RS09360 and HMPREF1086_RS07465 and HMPREF1086_RS07555 and HMPREF1086_RS13315 and HMPREF1086_RS07460 and HMPREF1086_RS07480 and HMPREF1086_RS22560 and HMPREF1086_RS04840 and HMPREF1086_RS07440 and HMPREF1086_RS12595 and HMPREF1086_RS14445 and HMPREF1086_RS26625 and HMPREF1086_RS12460 and (HMPREF1086_RS24055 or HMPREF1086_RS06985) and HMPREF1086_RS07445 and HMPREF1086_RS12605 and HMPREF1086_RS11760 and HMPREF1086_RS16470 and HMPREF1086_RS16190 and HMPREF1086_RS07010 and (HMPREF1086_RS03130 or WP_038259264.1_A or WP_038259264.1_B) and HMPREF1086_RS08220 and HMPREF1086_RS14825 and unknown gene and HMPREF1086_RS07455 and HMPREF1086_RS23170 and HMPREF1086_RS07005 and HMPREF1086_RS07415 and HMPREF1086_RS07600 and HMPREF1086_RS07475 and HMPREF1086_RS22570 and HMPREF1086_RS07410 and HMPREF1086_RS07495 and HMPREF1086_RS07500 and HMPREF1086_RS04845 and unknown gene and HMPREF1086_RS18615 and HMPREF1086_RS07450 and HMPREF1086_RS08210 and unknown gene and HMPREF1086_RS00905 and HMPREF1086_RS26735 and HMPREF1086_RS17610 and HMPREF1086_RS03985 and HMPREF1086_RS07485 and HMPREF1086_RS15880 and HMPREF1086_RS13780 and HMPREF1086_RS07490 and HMPREF1086_RS16705 and HMPREF1086_RS00900 and HMPREF1086_RS11755 and HMPREF1086_RS14020 and HMPREF1086_RS07420 and unknown gene and HMPREF1086_RS22565 and HMPREF1086_RS04735 and HMPREF1086_RS07535 and HMPREF1086_RS19615 and HMPREF1086_RS05045 and unknown gene and HMPREF1086_RS07470 and HMPREF1086_RS14840 and HMPREF1086_RS07505 and HMPREF1086_RS07545 and HMPREF1086_RS07595 and HMPREF1086_RS07430 and HMPREF1086_RS17875 and HMPREF1086_RS07425 and HMPREF1086_RS16475 and (WP_002583430.1 or HMPREF1086_RS05650) and (HMPREF1086_RS22555 or HMPREF1086_RS19620)

4. RNA transcription
   -> RNA transcription  (cytosol)
   Genes: HMPREF1086_RS11845 and HMPREF1086_RS11840 and unknown gene and (HMPREF1086_RS26620 or WP_002585022.1) and HMPREF1086_RS07550 and HMPREF1086_RS14780 and HMPREF1086_RS04725 and unknown genes and HMPREF1086_RS13020 and (HMPREF1086_RS03705 or HMPREF1086_RS16780 or HMPREF1086_RS16415 or WP_002587686.1 or HMPREF1086_RS16820) and (HMPREF1086_RS17815 or WP_002583236.1 or WP_002586322.1)

Boundary reactions, cytosol, leaves the system: 4-Hydroxy-benzyl alcohol; 5-deoxyribose; Hydroquinone; Sodium; teichuronic acid (GlcA + GalNac, 45 repeating unit).

Boundary reactions, cytosol, both ways: 4,5-dihydroxy-2,3-pentanedione; Produced biomass; Peptidoglycan polymer (n-1 subunits).

Boundary reactions, extracellular space, both ways: 1-hydroxy S-ibuprofen; 1-hydroxy S-ibuprofen-glucuronide; 1-OH-midazolam-glucuronide; 1-OH-midazolam; 2-Dehydro-3-deoxy-D-gluconate; 2-hydroxy-atorvastatin-acid / ortho-hydroxy-atorvastatin acid; 2-hydroxy-atorvastatin-acyl-glucuronide; 2-hydroxy-atorvastatin-lactone / ortho-hydroxy-atorvastatin lactone; 2-hydroxy-atorvastatin-lactone-glucuronide; 2-hydroxy-S-ibuprofen; 2-hydroxy S-ibuprofen-glucuronide; 2-Hydroxycarbamazepine; 2-Hydroxy Carbamazepine Glucuronide; 2-Hydroxymetronidazole; 2-Hydroxymetronidazole Glucuronide; 3-hydroxy S-ibuprofen; 3-hydroxy S-ibuprofen-glucuronide; 3-methoxy-acetaminophen; 3-Hydroxycarbamazepine; 3-Hydroxy Carbamazepine Glucuronide; 3-Hydroxydesloratadine; 3-Hydroxydesloratadine Glucuronide; 3-Hydroxy N-Desethylamiodarone (3-Hydroxy_MDEA) (M8); 3-Hydroxy N-Desethylamiodarone Glucuronide (3-Hydroxy_MDEA_Glc) (M15); 3-Hydroxymorphinan; 3-Hydroxymorphinan O-Glucuronide; 4-Amino-5-hydroxymethyl-2-methylpyrimidine; 4-Dehydroxytempol; 4-Dehydroxytempol 1-O-Glucuronide; 4-OH-midazolam-glucuronide; 4-Hydroxydiclofenac; 4-Hydroxydiclofenac Glucuronide; 4-Hydroxybenzyl Ketoprofen; 4-Hydroxybenzyl Ketoprofen Glucuronide; 4-Hydroxy Levamisole (M1); 4-Hydroxy Levamisole Glucuronide; 4-Hydroxymethamphetamine; 4-Hydroxymethamphetamine Glucuronide; 4-Hydroxypropanolol; 4-Hydroxypropranolol Glucuronide; 4-Hydroxytriazolam; 4-Hydroxy Triazolam Glucuronide; 4-Hydroxyvoriconazole; 4-Hydroxyvoriconazole Glucuronide; 4-OH-midazolam; 5-Hydroxy-Sulfapyridine; 5-Hydroxy-Sulfapyridine-O-Glucuronide; 5-hydroxy-fluvastatin; 5-hydroxy-fluvastatin-glucuronide; 6-beta-OH-gliclazide; 6-beta-OH-gliclazide-glucuronide; 6-hydroxy-fluvastatin; 6-hydroxy-fluvastatin-glucuronide; 7-Aminoclonazepam; 7-beta-OH-gliclazide; 7-beta-OH-gliclazide-glucuronide; 7-hydroxy-Efavirenz; 7-hydroxy-Efavirenz Glucuronide; 8,14-Dihydroxyefavirenz; 8,14-Dihydroxyefavirenz Glucuronide; 8-hydroxy-Efavirenz; 8-hydroxy-Efavirenz Glucuronide; chenodeoxycholate; L-cysteate(1-); N-Hydroxylated Phenacetin; N-Hydroxylated Phenacetin Glucuronide; R-6-Hydroxywarfarin; R-6-Hydroxywarfarin Glucuronate; R-7-Hydroxywarfarin; R-7-Hydroxy Warfarin Glucuronate; R-8-Hydroxywarfarin; R-8-Hydroxywarfarin Glucuronate; S-4-Hydroxywarfarin; S-4-Hydroxywarfarin Glucuronate; S-6-Hydroxywarfarin; S-6-Hydroxywarfarin Glucuronate; Acetate; Acetyl 4-Aminobenzoylglycine; Acetyl 4-Aminobenzoylglycine Glucuronide; Acetaldehyde; N-acetyl-D-glucosamine; acetaminophen/ paracetamol; Acetaminophen Glucuronide; Acetaminophen glucuronide; Adenosylcobalamin; L-alanyl-L-aspartate; L-alanyl-L-glutamine; L-alanyl-L-glutamate; L-alanylglycine; L-alanyl-L-histidine; L-alanyl-L-leucine; L-alanyl-L-threonine; Allantoin; 4-Hydroxyalprazolam; 4-Hydroxyalprazolam Glucuronide; Alpha-Hydroxyalprazolam; Alpha-Hydroxyalprazolam Glucuronide; Desmethylalfentanil (AM14); Desmethylalfentanil Glucuronide (AM14 Glucuronide); AM1c (cyclosporine); AM1c-glucuronide (cyclosporine); N-(4-Hydroxyphenyl)Propanamide (AM5); N-(4-Hydroxyphenyl)Propanamide Glucuronide (AM5 Glucuronide); Desmethylnoralfentanil (AM6); Desmethylnoralfentanil Glucuronide (AM6 Glucuronide); Amiodarone; Carboxylamiodarone (M12); Carboxylamiodarone Glucuronide (M19); Amiodarone Glucuronide (M16); 4-Aminobenzoylglycine; 4-Aminobenzoylglycine Glucuronide; Oxidation Product Of M3 M6; Amantadine M6 Glucuronide; 7-Amino Nitrozepam; L-arabinose; Arbutin; Arsenobetaine; atorvastatin-acid; atorvastatin-acyl-glucuronide / G2; atorvastatin-ether-glucuronide -G1; atorvastatin-lactone; atorvastatin-lactone-ether-glucuronide / G3; (Bis-(P-Hydroxyphenyl)-Pyridyl-2-Methane; Bis-(P-Hydroxy-Phenyl)-Pyridyl-2-Methane Glucuronide; BILR 355; BILR M10; BILR M12; BILR M14; BILR M15; BILR M16; BILR M7; Bosentan; Bosentan Glucuronide; Biotin; butanesulfonate; benzoate; Benzoic Acid Glucuronide; calcium(2+); S-carboxy ibuprofen; S-carboxy ibuprofen glucuronide; Cob(I)alamin; Cob(II)alamin; Carbamazepine; Carbamazepine Glucuronide; Cadmium; CD6168; CD6168 Glucuronide; cellobiose; L-cysteinylglycine; Chloramphenicol.

Boundary reactions, extracellular space, both ways: Chloramphenicol 3-Glucuronide; Choline; Cholate; Citrate; Chloride; Celecoxib; Carboxycelecoxib; Carboxycelecoxib Glucuronide; Celecoxib Glucuronide; Clopidogrel Carboxylic Acid; Clopidogrel Acyl-Beta-D-Glucuronide; Carbon dioxide; Co2+; chromate; cerivastatin-M1; cerivastatin-M23; cytosine; Cu2+; cerivastatin-M1-glucuronide; cerivastatin-M23-glucuronide; Clonazepam; Deaminated Amiodarone (M5); Deaminated Amiodarone Glucuronide (M14); Diclofenac; Diclofenac Acyl Glucuronide; deoxycholic acid; Di-N-Desethylamiodarone (DDEA); Di-N-Desethylamiodarone Glucuronide Conjugate (DDEA_Glc); Desmethylastemizole; Desmethylastemozole Glucuronide; Dextrin; Gemcitabine; 2,2-Difluorodeoxyuridine; glycochenodeoxycholate; Digoxin; Digoxin 16-Glucuronide; Deleobuvir; Deleobuvir Glucuronide; 5-O-Desmethyl Donepezil; 6-O-Desmethyldonepezil; Donepezil Metabolite M11; Donepezil Metabolite M12; Donepezil Metabolite M13; Donepezil Metabolite M14; Donepezil Metabolite M9; Etravarine Dihydroxylated (M4, M5, M6); Etravarine Dihydroxylated Glucuronide; Dihydroxyvoriconazole; Dihydroxyvoriconazole Glucuronide; 2-deoxy-D-ribose; Dextrorphan; Dextrorphan O-Glucuronide; Efavirenz; Efavirenz Glucuronide; Eltrombopag; Eltrombopag Glucuronide (M2); Eltrombopag M3 (Glucuronide Conjugate); Eltrombopag M4 (Glucuronide Conjugate); Estradiol c; Estriol c; Estrone cytosol; ethanesulfonate; Ethanol; Ezetimibe; Ezetimibe Glucuronide; Fe2+; Fe3+; Folate; Formate; D-Fructose; Fumarate; fluvastatin; fluvstatin-glucuronide; des-isopropyl-dihydro-fluvastatin-tetranor; des-isopropyl-dihydro-fluvastatin-tetranor-glucuronide; D-Galactose; galactitol; D-Glucosamine; glycocholate; glucuronide-conjugate of 3-methoxy-acetaminophen; D-glucose; D-glucuronate; L-glutamine; Galantamine; Galantamine Glucuronide; L-glutamate; Glycine; Glycyl-L-asparagine; Glycyl-L-aspartate; glycine betaine; Glycerol; Glycerol 3-phosphate; Gly-Cys; Glycyl-L-glutamine; Glycyl-L-glutamate; Glycylleucine; Glycyl-L-methionine; Glycylphenylalanine; Glycylproline; Glycyl-L-tyrosine; Gemfibrozil; Gemfibrozil 1-O-Beta-Glucuronide; Gemfibrozil M1 (4-Ring Hydroxylated Metabolite); Gemfibrozil M2 (Benzyl Alcohol Metabolite); Gemfibrozil M3 (Benzoic Acid Metabolite); M3 Glucuronide; M2 Glucuronide; M1 Glucuronide; glucuronide-thiomethyl-acetaminophen conjugate; proton; Hydrogen; Water; hexanesulfonate; Hg2+; Hesperetin; Hesperetin 3,7-Diglucuronide; Hesperetin 3-O-Glucuronide (Aglycone Of Hesperidin); Hesperetin 3-O-Sulfate; Hesperetin 3-O-Glucuronide 7-Sulfate; Hesperetin 7-O-Glucuronide (Aglycone Of Hesperidin); Hesperetin 7-O-Sulfate; Hesperetin 7-O-Glucuronide 3-Sulfate; Hypoxanthine; ibuprofen-S; ibuprofen acyl glucuronide; L-isoleucine; Indomethacin; Indomethacin Glucuronide; Indinavir; Indanyl Glucuronide M1; Isethionic acid; Isosorbide 5-Mononitrate; Isosorbide 5-Mononitrate 2-Beta-D-Glucuronide; potassium; Ketoprofen (2-(3-Benzoylphenyl)Propionic Acid); Ketoprofen Glucuronide; D-lactate; L-lactate; Lactulose; Lactose; L-leucine; Losartan-E3174/ losartan-M6; Losartan; Losartan-N1-glucuronide; Losartan-M4 (glucuronide derivative); Losartan-N2-glucuronide / Losartan-M7; L-lysine; Maltose; Maltohexaose; maltotriose.

Boundary reactions, extracellular space, both ways: D-Mannose; mannotriose (beta-1,4); Midazolam; Midazolam Glucuronide; Midazolam-Glucuronide; Melibiose; D-Methionine; L-methionine; L-methionyl-L-alanine; L-methionine-R-sulfoxide; L-Methionine Sulfoxide; magnesium; Misonidazole; Misonidazole Glucuronide; Mn2+; D-Mannitol; 3-(n-Morpholino)Propanesulfonic Acid; Menaquinone 7; Morphine; Morphine 3-Glucuronide; Morphine 6-Glucuronide; methanesulfonate; Metronidazole; Metronidazole Beta-D-Glucuronide; Sodium; Nicotinate; Nitrosochloramphenicol; Ammonium; NMN; Nitrate; Nisoldipine (M5); Nisoldipine (M5) Glucuronide; Norverapamil; Norverapamil Glucuronide; Nitrazepam, Benzalin, Neozepam; O2; octadecanoate (n-C18:0); O-Desmethylepigalantamine; O-Desmethylepigalantamine Glucuronide; O-Desmethylgalantamine; O-Desmethylgalantamine Glucuronide; Etravarine Monohydroxylated (M1, M2, M3); Etravarine Monohydroxylated Glucuronide (M7); P-Hydroxyphenobarbital; Phenobarbital O-Glucuronide; Lead; p-Cresol; Protoheme; p-hydroxyphenylpropionic acid; 3-(3-Hydroxyphenyl)Propionate Glucuronide; Phenacetin Glucuronide; hydrogenphosphate; (R)-Pantothenate; Diphosphate; L-proline; Probenecid; Probenecid Acyl Beta-D-Glucuronide; Prontosil; Prontosil Glucuronide; Propranolol; Propranolol Glucuronide; Paroxetine Mi; Paroxetine Mii; Paroxetine Mii Glucuronide; Paroxetine Mi Glucuronide; Putrescine; pitavastatin; pitavastatin-glucuronide; pravastatin; pravastatin glucuronide; Pyridoxine; R406; Lactam N-Glucuronide Of R406; R529; Glucuronide R529; Regorafenib; Repaglinide; Repaglinide Acyl-Beta-D-Glucuronide; D-ribose; Riboflavin; SKF 104557 (N-Despropyl Ropinirole); SKF 104557 Carbamyl Glucuronide; SKF 96990; SKF 96990 Glucuronide; Hydroxy Ropinirole; SKF 89124 Glucuronide; rosuvastatin; rosuvastatin-glucuronide; Salicin; Sb-611855 (Intermediate Of M3); Sb_Y (Intermediate Of M4); D-glucitol; SCH 488128; SCH 57871; SCH 57871 Glucuronide; L-serine; Nw 1689 (N-Dealkylated Safinamide); Nw 1689 Acyl Glucuronide; Sulfathiazole; Sulfathiazole Glucuronide; Siroheme; simvastatin-acyl-glucuronide; 2-Sulfamoylacetylphenol; 2-Sulfamoylacetylphenol Glucuronide; simvastatin dihydroxy acid form; SN-38; SN38 glucuronide; sulfate; Spermidine; Sulfinpyrazone; Sulfinpyrazone Glucuronide; Sulfinpyrazone Sulfone; Sulfinpyrazone Sulfone Glucuronide; Sitagliptin; Sitagliptin M3 (Ether Glucuronide Conjugate Of A Hydroxylated Derivative); Sitagliptin M4 (N-Carbomyl Glucuronide Conjugate); Stachyose; Succinate; Sucrose; sulfoacetate; N-(2-Methyl-3-Chlorophenyl)-Anthranilic Acid; Taurine; taurocholate; taurochenodeoxycholate; Taurodeoxycholic acid; Troglitazone; Troglitazone Glucuronide; Thiamin; thiomethyl-sulphoxide-conjugate-acetaminophen; Tolfenamic Acid; Tolfenamic Acid 1A; Tolfenamic Acid 1B; Tolfenamic Acid 1X; Tolfenamic Acid 2; Tolfenamic Acid 2A; Tolfenamic Acid 3; Tolfenamic Acid 4; N-(2-Hydroxymethyl-3-Chlorophenyl)-Anthranilic Acid; N-(2-Hydroxymethyl-3-Chloro-4-Hydroxyphenyl)-Anthranilic Acid; N-(2-Formyl-3-Chlorophenyl) Anthranilic Acid; N-(2-Methyl-3- Chloro-4-Hydroxyphenyl)-Anthranilic Acid; Tolfenamic Acid M4A; N-(2-Methyl-3-Chloro-5-Hydroxyphenyl)-Anthranilic Acid; Tolfenamic Acid M5A; Tolfenamic Acid M5B; N-(2-Carboxy-3-Chlorophenyl)-Anthranilic Acid; N-(2-Methyl-3-Chloro-4-Metoxyphenyl)-Anthranilic Acid; Telmisartan; Telmisartan Glucuronide; trimethylamine.

Boundary reactions, extracellular space, both ways: thiomethyl-conjugate-acetaminophen; Tolcapone; Tolcapone N-Acetyl Amino Metabolite; Tolcapone N-Acetyl Amino Glucuronide; Tolcapone Amine Derivative; Tolcapone Amine Glucuronide; Tolcapone 3-Beta-D-Glucuronide; Tempol 1-O-Glucuronide And 4-O-Glucoside; Tempol 4-O-Glucoside; Tempol 4-O-Glucuronide; Tempol Hydroxylamine; Trehalose; thiomethyl-sulphoxide-acetaminophen-glucuronide; uracil; Urea; L-valine; Xanthine; aldehydo-D-xylose; Zinc.

Subsystem: Exchange/demand reaction